Cholesterol metabolism in Streptococcus mutans 11A1
Subsystem of AGORA2 Streptococcus mutans 11A1, a genome-scale metabolic model of Streptococcus mutans 11A1, version 2.01. It holds 4 reactions and 3 genes.

- Dimethylallyl diphosphate + Isopentenyl diphosphate → Geranyl diphosphate + Diphosphate in the cytosol. Dimethylallyltranstransferase (EC 2.5.1.1), encoded by unknown gene and SMU3_RS08620 and unknown genes.
- Geranyl diphosphate + Isopentenyl diphosphate → Farnesyl diphosphate + Diphosphate in the cytosol. Geranyltranstransferase (EC 2.5.1.10), encoded by unknown genes and SMU3_RS08620) or SMU3_RS08620.
- Farnesyl diphosphate + Isopentenyl diphosphate → Diphosphate + trans,trans,cis-Geranylgeranyl diphosphate in the cytosol. Farnesyltranstransferase (Trans, Trans, Cis-Geranylgeranyl Diphosphate-Generating) (EC 2.5.1.-), encoded by SMU3_RS04455.
- H+ + NADH + O2 + squalene → (S)-2,3-epoxysqualene + H2O + NAD+ in the cytosol. Squalene epoxidase (nad[c]), encoded by WP_002265388.1.